Pathway: Homologous recombination - Rickettsia rickettsii Colombia
KEGG pathway rrc03440
Organism: Rickettsia rickettsii Colombia (Prokaryotes > Bacteria > Alphaproteobacteria > Rickettsia)
The steps and any description are KEGG's general ones. This genome's genes are matched to them by orthology.
Class: Genetic Information Processing > Replication and repair

Homologous recombination (HR) is essential for the accurate repair of DNA double-strand breaks (DSBs), potentially lethal lesions. HR takes place in the late S-G2 phase of the cell cycle and involves the generation of a single-stranded region of DNA, followed by strand invasion, formation of a Holliday junction, DNA synthesis using the intact strand as a template, branch migration and resolution. It is investigated that RecA/Rad51 family proteins play a central role. The breast cancer susceptibility protein Brca2 and the RecQ helicase BLM (Bloom syndrome mutated) are tumor suppressors that maintain genome integrity, at least in part, through HR.

[Genes]
* RPL_03920: single-stranded-DNA-specific exonuclease RecJ [K07462; EC 3.1.-.-]
* RPL_07160: single-stranded DNA-binding protein [K03111]
* recF (RPL_00205): recombination protein F [K03629]
* recO (RPL_04540): DNA repair protein RecO [K03584]
* recR (RPL_03420): recombination protein RecR [K06187]
* recA (RPL_06530): recombinase A [K03553]
* ruvA (RPL_02985): Holliday junction DNA helicase RuvA [K03550]
* ruvB (RPL_03000): Holliday junction DNA helicase RuvB [K03551; EC 5.6.2.4]
* ruvC (RPL_00905): Holliday junction resolvase [K01159; EC 3.1.21.10]
* RPL_05030: ATP-dependent DNA helicase RecG [K03655; EC 5.6.2.4]
* dnaE (RPL_06670): DNA polymerase III subunit alpha [K02337; EC 2.7.7.7]
* RPL_03270: DNA polymerase III subunit beta [K02338; EC 2.7.7.7]
* RPL_07350: DNA polymerase III subunits gamma and tau [K02343; EC 2.7.7.7]
* holA (RPL_01350): DNA polymerase III subunit delta [K02340; EC 2.7.7.7]
* RPL_01200: DNA polymerase III subunit delta' [K02341; EC 2.7.7.7]
* RPL_06210: DNA polymerase III subunit epsilon [K02342; EC 2.7.7.7]
* RPL_07435: DNA polymerase III subunit chi [K02339; EC 2.7.7.7]
* RPL_04475: primosome assembly protein PriA [K04066; EC 5.6.2.4]
